AGORA2 Acinetobacter baumannii Naval 57: Pentose and glucuronate interconversions
Organism: Acinetobacter baumannii Naval 57
4 reactions and 6 genes.

reaction | equation | compartment | EC | gene rule | PMID
2,5-dioxopentanoate:NADP+ 5-oxidoreductase | 2,5-Dioxopentanoate + H2O + NADP+ <=> 2-Oxoglutarate + 2 H+ + NADPH | cytosol | 1.2.1.3, 1.2.1.26 | ACINNAV57_RS19360 or ACINNAV57_RS16815 or ACINNAV57_RS17125 | -
arabinose-5-phosphate isomerase | D-ribulose 5-phosphate(2-) <=> D-Arabinose 5-phosphate | cytosol | 5.3.1.13 | ACINNAV57_RS16655 | -
L-ribulose-5-phosphate 3-epimerase | L-Ribulose 5-phosphate <=> L-Xylulose 5-phosphate | cytosol | 5.1.3.22, 5.-.-.- | 903927.3.1077_38.peg | -
D-Xylonate hydro-lyase | D-Xylonate => 2-Dehydro-3-deoxy-D-xylonate + H2O | cytosol | 4.2.1.82 | ACINNAV57_RS17130 | -

Genes: ACINNAV57_RS19360, ACINNAV57_RS16815, ACINNAV57_RS17125, ACINNAV57_RS16655, 903927.3.1077_38.peg, ACINNAV57_RS17130